# Phosphotransferase system (PTS) - Mycoplasma suis KI3806
KEGG pathway msk02060
Organism: Mycoplasma suis KI3806 (Prokaryotes > Bacteria > Mycoplasmatota > Mycoplasma)
Derived from the reference map by orthology, which does not show that the pathway is active here.
Only part of this genome's gene assignments is listed here.
Class: Environmental Information Processing > Membrane transport

Interactions and regulation (reference wiring, genes placed by orthology):
Key: -> activation, -| inhibition, => induced expression, =| repressed expression, --- binding, -+- dissociation, ..> indirect effect, -/- lost interaction, ... state change.
ptsI -> ptsH (phosphorylation)
ptsH -> crr (phosphorylation)
crr is linked to D-Glucose 6-phosphate (relation type not given)
crr is linked to Maltose 6'-phosphate/D-Glucose 6-phosphate (relation type not given)
crr is linked to Arbutin 6-phosphate/Salicin 6-phosphate/6-Phospho-beta-D-glucosyl-(1,4)-D-glucose (relation type not given)
crr is linked to N-Acetylmuramic acid 6-phosphate (relation type not given)
crr is linked to alpha,alpha'-Trehalose 6-phosphate (relation type not given)
D-Glucose is linked to crr (relation type not given)
Maltose/D-Glucose is linked to crr (relation type not given)
Arbutin/Salicin/Cellobiose is linked to crr (relation type not given)
alpha,alpha-Trehalose is linked to crr (relation type not given)
N-Acetylmuramate is linked to crr (relation type not given)

Genes:
crr (MSUIS_00120): sugar PTS system EIIA component [K02777; EC 2.7.1.-]
ptsH (MSUIS_03970): phosphocarrier protein HPr [K02784]
ptsI (MSUIS_04240): phosphoenolpyruvate-protein phosphotransferase (PTS system enzyme I) [K08483; EC 2.7.3.9]
